One subsystem of Staphylococcus_aureus_subsp._aureus_N315_GCF_000009645.1 (wupeng1998/PEAR), a genome-scale metabolic model of Staphylococcus aureus subsp. aureus N315: 3 reactions and 3 genes.
The model file names no subsystems; reactions are grouped by the subsystem or pathway that their identifiers have in BiGG, VMH, KEGG or MetaCyc, so a group may be only a fragment of its pathway.

- N-Acetyl-D-glucosamine + Protein N(pi)-phospho-L-histidine -> Protein histidine, Protein L-histidine, [Protein]-L-histidine + N-Acetyl-D-glucosamine 6-phosphate in the cytosol. protein-N(pi)-phosphohistidine:N-acetyl-D-glucosamine 6-phosphotransferase, encoded by WP_000276367.1 or WP_000276367.1.
- Acetyl-CoA + D-Glucosamine 1-phosphate -> N-Acetyl-alpha-D-glucosamine 1-phosphate + CoA in the cytosol. Acetyl-CoA:D-glucosamine-1-phosphate N-acetyltransferase, encoded by WP_001252543.1.
- UDP-N-acetyl-D-glucosamine -> UDP-2-acetamido-4-dehydro-2,6-dideoxyglucose, UDP-2-acetamido-2,6-dideoxy-alpha-D-xylo-hexos-4-ulose, UDP-2-acetamido-2,6-dideoxy-alpha-D-xylo-hex-4-ulose + H2O in the cytosol. UDP-N-acetyl-alpha-D-glucosamine hydro-lyase, encoded by WP_000940790.1.

Subsystem: Amino sugar and nucleotide sugar metabolism